Aminosugar metabolism in Escherichia coli KTE145
Subsystem of AGORA2 Escherichia coli KTE145, a genome-scale metabolic model of Escherichia coli KTE145, version 2.01. It holds 20 reactions and 36 genes.

- N,N-diacetylchitobiose + Water <=> 2 N-acetyl-D-glucosamine in the cytosol. Hexosaminidase (EC 3.2.1.52), encoded by WP_000529300.1.
- UDP-glucosamine <=> UDP-galactosamine in the cytosol. UDPglucosamine 4-epimerase, encoded by WP_001265443.1 or WK5_RS18650.
- ATP + D-Glucosamine => ADP + D-Glucosamine 6-phosphate + proton in the cytosol. Hexokinase (D-Glucosamine:ATP) (EC 2.7.1.1, 2.7.1.8), encoded by WK5_RS11640 or WP_001207098.1.
- D-Glucosamine 6-phosphate + Water => D-Fructose 6-phosphate + Ammonium in the cytosol. Glucosamine-6-Phosphate Deaminase (EC 3.5.99.6), encoded by WP_001237072.1 or WK5_RS19025 or WP_001518910.1 or WP_000766886.1.
- D-Fructose 6-phosphate + L-glutamine => D-Glucosamine 6-phosphate + L-glutamate in the cytosol. Glutamine-Fructose-6-Phosphate Transaminase (EC 2.6.1.16), encoded by 1169390.3.4014.peg.
- N-acetyl-D-glucosamine 6-phosphate(2-) <=> N-Acetyl-D-glucosamine 1-phosphate in the cytosol. Phosphoacetylglucosamine Mutase (EC 5.4.2.3), encoded by WK5_RS22335 or WP_000090646.1 or WP_000816471.1.
- N-Acetyl-D-glucosamine 1-phosphate + proton + UTP => Diphosphate + UDP-N-acetyl-alpha-D-glucosamine(2-) in the cytosol. UDP-N-Acetylglucosamine Diphosphorylase (EC 2.7.7.23), encoded by 1169390.3.4015_5_4.peg.
- UDP-N-acetyl-alpha-D-glucosamine(2-) <=> UDP-N-acetyl-D-mannosamine in the cytosol. UDP-N-acetylglucosamine 2-epimerase (EC 5.1.3.14), encoded by WP_000866670.1 or WK5_RS03405 or WK5_RS07620 or WP_000723250.1.
- Water + 2 Nicotinamide adenine dinucleotide + UDP-N-acetyl-D-mannosamine => 3 proton + 2 Nicotinamide adenine dinucleotide - reduced + UDP-N-acetyl-D-mannosaminouronate in the cytosol. UDP-N-acetyl-D-mannosamine oxidoreductase (EC 1.1.1.336), encoded by WP_000006610.1 or WK5_RS03400.
- Water + UDP-N-acetyl-alpha-D-glucosamine(2-) <=> N-acetyl-D-mannosamine + proton + UDP in the cytosol. UDP-N-acetyl-D-glucosamine 2-epimerase (Hydrolysis) (EC 3.2.1.183, 5.1.3.14, 5.1.3.7), encoded by WK5_RS07620 or WP_000723250.1 or WP_000866670.1 or WK5_RS03405.
- N-acetyl-D-mannosamine + Water + Phosphoenolpyruvate => N-acetylneuraminate + hydrogenphosphate in the cytosol. N-acetylneuraminate synthase (EC 2.5.1.56, 4.1.3.19), encoded by WK5_RS07610 or WP_000066002.1.
- N-acetylneuraminate => N-acetyl-D-mannosamine + Pyruvate in the cytosol. N-Acetylneuraminate lyase (EC 4.1.3.3), encoded by (WK5_RS06250 or WP_000224714.1) or (WP_000224714.1 or WK5_RS06250).
- N-acetyl-D-mannosamine + ATP => N-acetyl-D-mannosamine 6-phosphate(2-) + ADP + proton in the cytosol. N-Acetyl-D-Mannosamine Kinase (EC 2.7.1.60), encoded by WK5_RS06265 or WP_000209057.1.
- N-acetyl-D-mannosamine 6-phosphate(2-) <=> N-acetyl-D-glucosamine 6-phosphate(2-) in the cytosol. N-acetylmannosamine 6-phosphate epimerase (EC 5.1.3.9), encoded by WK5_RS06260.
- N-acetyl-D-glucosamine 6-phosphate(2-) + Water => Acetate + D-Glucosamine 6-phosphate in the cytosol. N-Acetylglucosamine-6-Phosphate Deacetylase (EC 3.5.1.25), encoded by WK5_RS19030 or WP_000271158.1 or WP_001350451.1.
- N-acetyl-D-mannosamine + hydrogenphosphate <=> N-acetyl-D-mannosamine 6-phosphate(2-) + Water in the cytosol. N-Acetyl-D-mannosamine 6-phosphate hydrolase, encoded by WP_001350296.1.
- N-acetylneuraminate + CTP => CMP-N-acetyl-beta-neuraminate(2-) + Diphosphate in the cytosol. CMP Sialic Acid Synthase (EC 2.7.7.43), encoded by WK5_RS07615.
- UDP-N-acetyl-alpha-D-glucosamine(2-) <=> UDP-N-acetyl-D-galactosamine(2-) in the cytosol. UDP-N-Acetylglucosamine 4-Epimerase (EC 5.1.3.7), encoded by WK5_RS18650 or (WP_001265443.1 or WK5_RS18650).
- (R)-3-Hydroxytetradecanoyl-[acyl-carrier protein] + UDP-N-acetyl-alpha-D-glucosamine(2-) <=> acyl carrier protein + UDP-3-O-(3-hydroxytetradecanoyl)-N-acetylglucosamine in the cytosol. UDP-N-acetylglucosamine acyltransferase (EC 2.3.1.129), encoded by WP_000565966.1 or WK5_RS21340.
- Phosphoenolpyruvate + UDP-N-acetyl-alpha-D-glucosamine(2-) <=> hydrogenphosphate + UDP-N-acetyl-3-O-(1-carboxyvinyl)-D-glucosamine in the cytosol. UDP-N-acetylglucosamine 1-carboxyvinyltransferase (EC 2.5.1.7), encoded by WK5_RS06395 or WP_000357259.1.

Genes: WK5_RS22335, WP_000090646.1, WP_000816471.1, WK5_RS07610, WP_000066002.1, WK5_RS06250, WP_000224714.1, WK5_RS19030, WP_000271158.1, WP_001350451.1, WP_000529300.1, WK5_RS06260, WK5_RS06265, WP_000209057.1, WP_001350296.1, WK5_RS07615, WP_001265443.1, WK5_RS18650, WP_001237072.1, WK5_RS19025, WP_001518910.1, WP_000766886.1, 1169390.3.4014.peg, WK5_RS11640, WP_001207098.1, WP_000006610.1, WK5_RS03400, WP_000866670.1, WK5_RS03405, WK5_RS07620, WP_000723250.1, WP_000565966.1, WK5_RS21340, WK5_RS06395, WP_000357259.1, 1169390.3.4015_5_4.peg